One subsystem of Genome-scale model of Yarrowia lipolytica W29 (yhong075-sketch/iyali26_gem), a genome-scale metabolic model of Yarrowia lipolytica: 105 reactions and 16 genes.

- H2O + mannosylinositol phosphorylceramide A (C24) => ceramide-1-(C24) + mannose-1D-myo-inositol 1-phosphate in the endoplasmic reticulum. IPS phospholipase C, encoded by YALI1_D23128g.
- H+_p+1 + NADPH + ceramide-1-(C24) + oxygen => NADP(+)_C21H28N7O17P3 + ceramide-2-(C24) + H2O in the endoplasmic reticulum. ceramide-1 hydroxylase (24C), encoded by YALI1_E20626g. MetaNetX MNXR126673.
- H+_p+1 + NADPH + oxygen + ceramide-2-(C24) => NADP(+)_C21H28N7O17P3 + H2O + ceramide-3-(C24) in the endoplasmic reticulum. ceramide-3 synthase (24C) (EC 1.-.-.-), encoded by YALI1_F17082g. Rhea 33667, 33668; MetaNetX MNXR126670.
- H+_p+1 + NADPH + oxygen + ceramide-3-(C24) => NADP(+)_C21H28N7O17P3 + H2O + ceramide-4-(C24) in the endoplasmic reticulum. ceramide-4 synthase (24C) (EC 1.-.-.-), encoded by YALI1_F17082g.
- ceramide-2-(C24) + H2O => phytosphingosine + lignoceric acid in the endoplasmic reticulum. dihydroceramidase, encoded by YALI1_D25664g.
- tetracosanoyl-CoA + phytosphingosine => CoA + ceramide-2-(C24) in the endoplasmic reticulum. ceramide-2 synthase (24C), encoded by YALI1_F09542g. MetaNetX MNXR182699.
- hexacosanoyl-CoA + phytosphingosine => CoA + ceramide-2-(C26) in the endoplasmic reticulum. ceramide-2 synthase (26C) (EC 2.3.1.24), encoded by YALI1_F09542g. MetaNetX MNXR126618.
- H+_p+1 + NADPH + oxygen + ceramide-2-(C26) => NADP(+)_C21H28N7O17P3 + H2O + ceramide-3-(C26) in the endoplasmic reticulum. ceramide-3 synthase (26C) (EC 1.-.-.-), encoded by YALI1_F17082g. MetaNetX MNXR126669.
- H+_p+1 + NADPH + oxygen + ceramide-3-(C26) => NADP(+)_C21H28N7O17P3 + H2O + ceramide-4-(C26) in the endoplasmic reticulum. ceramide-4 synthase (26C) (EC 1.-.-.-), encoded by YALI1_F17082g.
- ceramide-2-(C26) + H2O => phytosphingosine + cerotic acid in the endoplasmic reticulum. dihydroceramidase, encoded by YALI1_D25664g.
- phytosphingosine + lignoceric acid => ceramide-2-(C24) + H2O in the endoplasmic reticulum. phytoceramidase (EC 3.5.1.23), encoded by YALI1_D25664g. MetaNetX MNXR175353.
- phytosphingosine + cerotic acid => ceramide-2-(C26) + H2O in the endoplasmic reticulum. phytoceramidase (EC 3.5.1.23), encoded by YALI1_D25664g. MetaNetX MNXR175353.
- phytosphingosine + ATP => phytosphingosine 1-phosphate + ADP in the endoplasmic reticulum. sphingolipid long chain base kinase (phytosphingosine) (EC 2.7.1.91), encoded by YALI1_B14826g. MetaNetX MNXR146437.
- phytosphingosine 1-phosphate => 2-hydroxyhexadecanal + O-phosphoethanolamine + H+_p+1 in the endoplasmic reticulum. Phytosphingosine phosphate lyase (EC 4.1.2.27), encoded by COBRAProtein583. Rhea 55208, 55209; MetaNetX MNXR146152.
- 3-ketosphinganine + H+_p+1 + NADPH => NADP(+)_C21H28N7O17P3 + sphinganine in the endoplasmic reticulum. 3-dehydrosphinganine reductase (EC 1.1.1.102), encoded by COBRAProtein42. Rhea 22640, 22641; KEGG R02978; MetaNetX MNXR94866.
- sphinganine + tetracosanoyl-CoA => CoA + ceramide-1-(C24) + H+_p+1 in the endoplasmic reticulum. ceramide-1 synthase (24C), encoded by YALI1_F09542g. MetaNetX MNXR179209.
- H+_p+1 + NADPH + ceramide-1-(C24) + oxygen => NADP(+)_C21H28N7O17P3 + H2O + ceramide-2'-(C24) in the endoplasmic reticulum. ceramide-1 hydroxylase (24C) (EC 1.-.-.-), encoded by YALI1_F17082g. MetaNetX MNXR126673.
- H+_p+1 + NADPH + oxygen + ceramide-1-(C26) => NADP(+)_C21H28N7O17P3 + H2O + ceramide-2-(C26) in the endoplasmic reticulum. ceramide-1 hydroxylase (26C), encoded by YALI1_E20626g. MetaNetX MNXR126661.
- H+_p+1 + NADPH + oxygen + ceramide-1-(C26) => NADP(+)_C21H28N7O17P3 + H2O + ceramide-2'-(C26) in the endoplasmic reticulum. ceramide-1 hydroxylase (26C) (EC 1.-.-.-), encoded by YALI1_F17082g. MetaNetX MNXR126661.
- sphinganine + lignoceric acid <=> ceramide-1-(C24) + H2O + H+_p+1 in the endoplasmic reticulum. dihydroceramidase, encoded by YALI1_D25664g.
- sphinganine + cerotic acid <=> ceramide-1-(C26) + H2O + H+_p+1 in the endoplasmic reticulum. dihydroceramidase, encoded by YALI1_D25664g.
- palmitoyl-CoA + L-serine + H+_p+1 => 3-ketosphinganine + CoA + CO2 in the endoplasmic reticulum. serine palmitotransferase (EC 2.3.1.50), encoded by YALI1_C04265g and YALI1_F20637g.
- H2O + sphinganine 1-phosphate + H+_p+1 => sphinganine + phosphate in the endoplasmic reticulum. sphingoid base-phosphate phosphatase (sphinganine 1-phosphatase) (EC 3.1.3.4, 3.1.3.-), encoded by YALI1_E25290g or YALI1_C15776g. Rhea 27514, 27515; KEGG R06520; MetaNetX MNXR188830.
- sphinganine + hexacosanoyl-CoA => CoA + ceramide-1-(C26) + H+_p+1 in the endoplasmic reticulum. ceramide-1 synthase (26C) (EC 2.3.1.24), encoded by YALI1_F09542g. MetaNetX MNXR126619.
- H+_p+1 + NADPH + oxygen + Dihydroceramide => NADP(+)_C21H28N7O17P3 + H2O + Phytoceramide in the endoplasmic reticulum. dihydroceramide, NADPH: oxygen oxidoreductase, encoded by YALI1_E20626g. MetaNetX MNXR126651.
- NADPH + sphinganine + oxygen => NADP(+)_C21H28N7O17P3 + H2O + phytosphingosine in the endoplasmic reticulum. phytosphingosine synthesis (EC 2.7.1.17, 1.14.13.169), encoded by YALI1_E20626g. MetaNetX MNXR188708.
- sphinganine + ATP => sphinganine 1-phosphate + ADP + H+_p+1 in the endoplasmic reticulum. sphingolipid long chain base kinase (sphinganine) (EC 2.7.1.91), encoded by YALI1_B14826g. Rhea 15465, 15466; KEGG R02976; MetaNetX MNXR188848.
- sphinganine 1-phosphate => O-phosphoethanolamine + hexadecanal + H+_p+1 in the endoplasmic reticulum. sphinganine phosphate lyase (EC 4.1.2.27), encoded by COBRAProtein583. MetaNetX MNXR162755.
- ceramide-1-(C24) + Acyl-coA => CoA + Dihydroceramide in the endoplasmic reticulum. acyl-CoA:sphingosine N-acyltransferase (EC 2.3.1.24, 2.3.1.297, 2.3.1.291, 2.3.1.298), encoded by YALI1_F09542g or YALI1_D05038g. KEGG R01496; MetaNetX MNXR147349.
- H2O + phytosphingosine 1-phosphate => phytosphingosine + phosphate in the endoplasmic reticulum. sphingoid base-phosphate phosphatase (phytosphingosine 1-phosphate) (EC 3.1.3.4, 3.1.3.-), encoded by YALI1_E25290g. MetaNetX MNXR146379.
- H2O + mannosylinositol phosphorylceramide A (C26) => ceramide-1-(C26) + mannose-1D-myo-inositol 1-phosphate in the endoplasmic reticulum. IPS phospholipase C, encoded by YALI1_D23128g.
- H2O + mannosylinositol phosphorylceramide B' (C24) => ceramide-2'-(C24) + mannose-1D-myo-inositol 1-phosphate in the endoplasmic reticulum. IPS phospholipase C, encoded by YALI1_D23128g.
- H2O + mannosylinositol phosphorylceramide B' (C26) => ceramide-2'-(C26) + mannose-1D-myo-inositol 1-phosphate in the endoplasmic reticulum. IPS phospholipase C, encoded by YALI1_D23128g.
- H2O + mannosylinositol phosphorylceramide B (C24) => ceramide-2-(C24) + mannose-1D-myo-inositol 1-phosphate in the endoplasmic reticulum. IPS phospholipase C, encoded by YALI1_D23128g.
- H2O + mannosylinositol phosphorylceramide B (C26) => ceramide-2-(C26) + mannose-1D-myo-inositol 1-phosphate in the endoplasmic reticulum. IPS phospholipase C, encoded by YALI1_D23128g.
- H2O + mannosylinositol phosphorylceramide C (C24) => ceramide-3-(C24) + mannose-1D-myo-inositol 1-phosphate in the endoplasmic reticulum. IPS phospholipase C, encoded by YALI1_D23128g.
- H2O + mannosylinositol phosphorylceramide C (C26) => ceramide-3-(C26) + mannose-1D-myo-inositol 1-phosphate in the endoplasmic reticulum. IPS phospholipase C, encoded by YALI1_D23128g.
- H2O + mannosylinositol phosphorylceramide D (C24) => ceramide-4-(C24) + mannose-1D-myo-inositol 1-phosphate in the endoplasmic reticulum. IPS phospholipase C, encoded by YALI1_D23128g.
- H2O + mannosylinositol phosphorylceramide D (C26) => ceramide-4-(C26) + mannose-1D-myo-inositol 1-phosphate in the endoplasmic reticulum. IPS phospholipase C, encoded by YALI1_D23128g.
- H2O + inositol phosphomannosylinositol phosphoceramide A (C24) => ceramide-1-(C24) + mannose-(1D-myo-inositol 1-phosphate)2 in the endoplasmic reticulum. IPS phospholipase C, encoded by YALI1_D23128g.
- H2O + inositol phosphomannosylinositol phosphoceramide A (C26) => ceramide-1-(C26) + mannose-(1D-myo-inositol 1-phosphate)2 in the endoplasmic reticulum. IPS phospholipase C, encoded by YALI1_D23128g.
- H2O + inositol phosphomannosylinositol phosphoceramide B' (C24) => ceramide-2'-(C24) + mannose-(1D-myo-inositol 1-phosphate)2 in the endoplasmic reticulum. IPS phospholipase C, encoded by YALI1_D23128g.
- H2O + inositol phosphomannosylinositol phosphoceramide B' (C26) => ceramide-2'-(C26) + mannose-(1D-myo-inositol 1-phosphate)2 in the endoplasmic reticulum. IPS phospholipase C, encoded by YALI1_D23128g.
- H2O + inositol phosphomannosylinositol phosphoceramide B (C24) => ceramide-2-(C24) + mannose-(1D-myo-inositol 1-phosphate)2 in the endoplasmic reticulum. IPS phospholipase C, encoded by YALI1_D23128g.
- H2O + inositol phosphomannosylinositol phosphoceramide B (C26) => ceramide-2-(C26) + mannose-(1D-myo-inositol 1-phosphate)2 in the endoplasmic reticulum. IPS phospholipase C, encoded by YALI1_D23128g.
- H2O + inositol phosphomannosylinositol phosphoceramide C (C24) => ceramide-3-(C24) + mannose-(1D-myo-inositol 1-phosphate)2 in the endoplasmic reticulum. IPS phospholipase C, encoded by YALI1_D23128g.
- H2O + inositol phosphomannosylinositol phosphoceramide C (C26) => ceramide-3-(C26) + mannose-(1D-myo-inositol 1-phosphate)2 in the endoplasmic reticulum. IPS phospholipase C, encoded by YALI1_D23128g.
- H2O + inositol phosphomannosylinositol phosphoceramide D (C24) => ceramide-4-(C24) + mannose-(1D-myo-inositol 1-phosphate)2 in the endoplasmic reticulum. IPS phospholipase C, encoded by YALI1_D23128g.
- H2O + inositol phosphomannosylinositol phosphoceramide D (C26) => ceramide-4-(C26) + mannose-(1D-myo-inositol 1-phosphate)2 in the endoplasmic reticulum. IPS phospholipase C, encoded by YALI1_D23128g.
- H2O + inositol-P-ceramide A (C24) => 1D-myo-inositol 3-phosphate + ceramide-1-(C24) in the mitochondria. IPS phospholipase C, encoded by YALI1_D23128g.
- H2O + inositol-P-ceramide A (C26) => 1D-myo-inositol 3-phosphate + ceramide-1-(C26) in the mitochondria. IPS phospholipase C, encoded by YALI1_D23128g.
- H2O + inositol-P-ceramide B' (C24) => 1D-myo-inositol 3-phosphate + ceramide-2'-(C24) in the mitochondria. IPS phospholipase C, encoded by YALI1_D23128g.
- H2O + inositol-P-ceramide B' (C26) => 1D-myo-inositol 3-phosphate + ceramide-2'-(C26) in the mitochondria. IPS phospholipase C, encoded by YALI1_D23128g.
- H2O + inositol-P-ceramide B (C24) => 1D-myo-inositol 3-phosphate + ceramide-2-(C24) in the mitochondria. IPS phospholipase C, encoded by YALI1_D23128g.
- H2O + inositol-P-ceramide B (C26) => 1D-myo-inositol 3-phosphate + ceramide-2-(C26) in the mitochondria. IPS phospholipase C, encoded by YALI1_D23128g.
- H2O + inositol-P-ceramide C (C24) => 1D-myo-inositol 3-phosphate + ceramide-3-(C24) in the mitochondria. IPS phospholipase C, encoded by YALI1_D23128g.
- H2O + inositol-P-ceramide C (C26) => 1D-myo-inositol 3-phosphate + ceramide-3-(C26) in the mitochondria. IPS phospholipase C, encoded by YALI1_D23128g.
- H2O + inositol-P-ceramide D (C24) => 1D-myo-inositol 3-phosphate + ceramide-4-(C24) in the mitochondria. IPS phospholipase C, encoded by YALI1_D23128g.
- H2O + inositol-P-ceramide D (C26) => 1D-myo-inositol 3-phosphate + ceramide-4-(C26) in the mitochondria. IPS phospholipase C, encoded by YALI1_D23128g.
- H2O + mannosylinositol phosphorylceramide A (C24) => ceramide-1-(C24) + mannose-1D-myo-inositol 1-phosphate in the mitochondria. IPS phospholipase C, encoded by YALI1_D23128g.
- H2O + mannosylinositol phosphorylceramide A (C26) => ceramide-1-(C26) + mannose-1D-myo-inositol 1-phosphate in the mitochondria. IPS phospholipase C, encoded by YALI1_D23128g.
- H2O + mannosylinositol phosphorylceramide B' (C24) => ceramide-2'-(C24) + mannose-1D-myo-inositol 1-phosphate in the mitochondria. IPS phospholipase C, encoded by YALI1_D23128g.
- H2O + mannosylinositol phosphorylceramide B' (C26) => ceramide-2'-(C26) + mannose-1D-myo-inositol 1-phosphate in the mitochondria. IPS phospholipase C, encoded by YALI1_D23128g.
- H2O + mannosylinositol phosphorylceramide B (C24) => ceramide-2-(C24) + mannose-1D-myo-inositol 1-phosphate in the mitochondria. IPS phospholipase C, encoded by YALI1_D23128g.
- H2O + mannosylinositol phosphorylceramide B (C26) => ceramide-2-(C26) + mannose-1D-myo-inositol 1-phosphate in the mitochondria. IPS phospholipase C, encoded by YALI1_D23128g.
- H2O + mannosylinositol phosphorylceramide C (C24) => ceramide-3-(C24) + mannose-1D-myo-inositol 1-phosphate in the mitochondria. IPS phospholipase C, encoded by YALI1_D23128g.
- H2O + mannosylinositol phosphorylceramide C (C26) => ceramide-3-(C26) + mannose-1D-myo-inositol 1-phosphate in the mitochondria. IPS phospholipase C, encoded by YALI1_D23128g.
- H2O + mannosylinositol phosphorylceramide D (C24) => ceramide-4-(C24) + mannose-1D-myo-inositol 1-phosphate in the mitochondria. IPS phospholipase C, encoded by YALI1_D23128g.
- H2O + mannosylinositol phosphorylceramide D (C26) => ceramide-4-(C26) + mannose-1D-myo-inositol 1-phosphate in the mitochondria. IPS phospholipase C, encoded by YALI1_D23128g.
- H2O + inositol phosphomannosylinositol phosphoceramide A (C24) => ceramide-1-(C24) + mannose-(1D-myo-inositol 1-phosphate)2 in the mitochondria. IPS phospholipase C, encoded by YALI1_D23128g.
- H2O + inositol phosphomannosylinositol phosphoceramide A (C26) => ceramide-1-(C26) + mannose-(1D-myo-inositol 1-phosphate)2 in the mitochondria. IPS phospholipase C, encoded by YALI1_D23128g.
- H2O + inositol phosphomannosylinositol phosphoceramide B' (C24) => ceramide-2'-(C24) + mannose-(1D-myo-inositol 1-phosphate)2 in the mitochondria. IPS phospholipase C, encoded by YALI1_D23128g.
- H2O + inositol phosphomannosylinositol phosphoceramide B' (C26) => ceramide-2'-(C26) + mannose-(1D-myo-inositol 1-phosphate)2 in the mitochondria. IPS phospholipase C, encoded by YALI1_D23128g.
- H2O + inositol phosphomannosylinositol phosphoceramide B (C24) => ceramide-2-(C24) + mannose-(1D-myo-inositol 1-phosphate)2 in the mitochondria. IPS phospholipase C, encoded by YALI1_D23128g.
- H2O + inositol phosphomannosylinositol phosphoceramide B (C26) => ceramide-2-(C26) + mannose-(1D-myo-inositol 1-phosphate)2 in the mitochondria. IPS phospholipase C, encoded by YALI1_D23128g.
- H2O + inositol phosphomannosylinositol phosphoceramide C (C24) => ceramide-3-(C24) + mannose-(1D-myo-inositol 1-phosphate)2 in the mitochondria. IPS phospholipase C, encoded by YALI1_D23128g.
- H2O + inositol phosphomannosylinositol phosphoceramide C (C26) => ceramide-3-(C26) + mannose-(1D-myo-inositol 1-phosphate)2 in the mitochondria. IPS phospholipase C, encoded by YALI1_D23128g.
- H2O + inositol phosphomannosylinositol phosphoceramide D (C24) => ceramide-4-(C24) + mannose-(1D-myo-inositol 1-phosphate)2 in the mitochondria. IPS phospholipase C, encoded by YALI1_D23128g.
- H2O + inositol phosphomannosylinositol phosphoceramide D (C26) => ceramide-4-(C26) + mannose-(1D-myo-inositol 1-phosphate)2 in the mitochondria. IPS phospholipase C, encoded by YALI1_D23128g.
- H2O + inositol-P-ceramide A (C24) => ceramide-1-(C24) + 1D-myo-inositol 1-phosphate + 2 H+_p+1 in the endoplasmic reticulum. IPS phospholipase C, encoded by YALI1_D23128g. MetaNetX MNXR144838.
- H2O + inositol-P-ceramide A (C26) => ceramide-1-(C26) + 1D-myo-inositol 1-phosphate + 2 H+_p+1 in the endoplasmic reticulum. IPS phospholipase C, encoded by YALI1_D23128g. MetaNetX MNXR144839.
- H2O + inositol-P-ceramide B' (C24) => ceramide-2'-(C24) + 1D-myo-inositol 1-phosphate + 2 H+_p+1 in the endoplasmic reticulum. IPS phospholipase C, encoded by YALI1_D23128g.
- H2O + inositol-P-ceramide B' (C26) => ceramide-2'-(C26) + 1D-myo-inositol 1-phosphate + 2 H+_p+1 in the endoplasmic reticulum. IPS phospholipase C, encoded by YALI1_D23128g.
- H2O + inositol-P-ceramide B (C24) => ceramide-2-(C24) + 1D-myo-inositol 1-phosphate + 2 H+_p+1 in the endoplasmic reticulum. IPS phospholipase C, encoded by YALI1_D23128g. MetaNetX MNXR144840.
- H2O + inositol-P-ceramide B (C26) => ceramide-2-(C26) + 1D-myo-inositol 1-phosphate + 2 H+_p+1 in the endoplasmic reticulum. IPS phospholipase C, encoded by YALI1_D23128g. MetaNetX MNXR144841.
- H2O + inositol-P-ceramide C (C24) => ceramide-3-(C24) + 1D-myo-inositol 1-phosphate + 2 H+_p+1 in the endoplasmic reticulum. IPS phospholipase C, encoded by YALI1_D23128g. MetaNetX MNXR144842.
- H2O + inositol-P-ceramide C (C26) => ceramide-3-(C26) + 1D-myo-inositol 1-phosphate + 2 H+_p+1 in the endoplasmic reticulum. IPS phospholipase C, encoded by YALI1_D23128g. MetaNetX MNXR144843.
- H2O + inositol-P-ceramide D (C24) => ceramide-4-(C24) + 1D-myo-inositol 1-phosphate + 2 H+_p+1 in the endoplasmic reticulum. IPS phospholipase C, encoded by YALI1_D23128g.
- H2O + inositol-P-ceramide D (C26) => ceramide-4-(C26) + 1D-myo-inositol 1-phosphate + 2 H+_p+1 in the endoplasmic reticulum. IPS phospholipase C, encoded by YALI1_D23128g.
- hexacosanoyl-CoA + Sphinganine => H+_p+1 + CoA + Ceramide-1 (Sphinganine:n-C26:0) in the cytoplasm. Ceramide-1 synthase (26C), encoded by YALI1_F09542g or YALI1_D05038g. MetaNetX MNXR126619.
- 0.01 1-phosphatidyl-1D-myo-inositol + Ceramide-1 (Sphinganine:n-C26:0) => 0.01 1,2-Diacyl-sn-glycerol + 0.01 Inositol phosphorylceramide, ceramide-1 (26C), yeast-specific in the cytoplasm. Inositol phosphorylceramide synthase (ceramide-1, 26C), yeast-specific (EC 1.14.19.17), encoded by YALI1_D08000g. MetaNetX MNXR144672.
- GDP-alpha-D-mannose + 0.01 Inositol phosphorylceramide, ceramide-1 (26C), yeast-specific => H+_p+1 + GDP + 0.01 mannosylinositol phosphorylceramide A (C26) in the cytoplasm. mannose-inositol phosphorylceramide synthase (ceramide-1, 26C), yeast-specific, encoded by YALI1_F10633g and YALI1_F21567g. MetaNetX MNXR144660.
- tetracosanoyl-CoA + Sphinganine => H+_p+1 + CoA + Ceramide-1 (Sphinganine:n-C24:0) in the cytoplasm. Ceramide-1 synthase (24C), encoded by YALI1_F09542g or YALI1_D05038g. MetaNetX MNXR179209.
- 0.01 1-phosphatidyl-1D-myo-inositol + Ceramide-1 (Sphinganine:n-C24:0) => 0.01 1,2-Diacyl-sn-glycerol + 0.01 Inositol phosphorylceramide, ceramide-1 (24C), yeast-specific in the cytoplasm. Inositol phosphorylceramide synthase (ceramide-1, 24C), yeast-specific (EC 1.14.19.17), encoded by YALI1_D08000g. MetaNetX MNXR144673.
- GDP-alpha-D-mannose + 0.01 Inositol phosphorylceramide, ceramide-1 (24C), yeast-specific => H+_p+1 + GDP + 0.01 mannosylinositol phosphorylceramide A (C24) in the cytoplasm. mannose-inositiol phophorylceramide synthase (ceramide-1, 24C), yeast-specific, encoded by YALI1_F10633g and YALI1_F21567g. MetaNetX MNXR144661.
- tetracosanoyl-CoA + Phytosphingosine => H+_p+1 + CoA + Ceramide-2 (Phytosphingosine:n-C24:0) in the cytoplasm. Ceramide-2 synthase (24C), encoded by YALI1_F09542g or YALI1_D05038g. MetaNetX MNXR182699.
- 0.01 1-phosphatidyl-1D-myo-inositol + Ceramide-2 (Phytosphingosine:n-C24:0) => 0.01 1,2-Diacyl-sn-glycerol + 0.01 Inositol phosphorylceramide, ceramide-2 (24C), yeast-specific in the cytoplasm. Inositol phosphorylceramide synthase (ceramide-2, 24C), yeast-specific (EC 1.14.19.17), encoded by YALI1_D08000g. MetaNetX MNXR144671.
- GDP-alpha-D-mannose + 0.01 Inositol phosphorylceramide, ceramide-2 (24C), yeast-specific => H+_p+1 + GDP + 0.01 mannosylinositol phosphorylceramide B (C24) in the cytoplasm. mannose-inositol phosphorylceramide synthase (ceramide-2, 24C), yeast-specific, encoded by YALI1_F10633g and YALI1_F21567g. MetaNetX MNXR144659.
- hexacosanoyl-CoA + Phytosphingosine => H+_p+1 + CoA + Ceramide-2 (Phytosphingosine:n-C26:0) in the cytoplasm. Ceramide-2 synthase (26C), encoded by YALI1_F09542g or YALI1_D05038g. MetaNetX MNXR126618.
- 0.01 1-phosphatidyl-1D-myo-inositol + Ceramide-2 (Phytosphingosine:n-C26:0) => 0.01 1,2-Diacyl-sn-glycerol + 0.01 Inositol phosphorylceramide, ceramide-2 (26C), yeast-specific in the cytoplasm. Inositol phosphoryceramide synthase (ceramide-2, 26C), yeast-specific (EC 1.14.19.17), encoded by YALI1_D08000g. MetaNetX MNXR144670.
- GDP-alpha-D-mannose + 0.01 Inositol phosphorylceramide, ceramide-2 (26C), yeast-specific => H+_p+1 + GDP + 0.01 mannosylinositol phosphorylceramide B (C26) in the cytoplasm. mannose-inositol phosphorylceramide synthase (ceramide-2, 26C), yeast-specific, encoded by YALI1_F10633g and YALI1_F21567g. MetaNetX MNXR144658.
- 0.01 1-phosphatidyl-1D-myo-inositol + Ceramide-3 (Phytosphingosine:n-C24:0OH) => 0.01 1,2-Diacyl-sn-glycerol + 0.01 Inositol phosphorylceramide, ceramide-3 (24C), yeast-specific in the cytoplasm. Inositol phosphorylceramide synthase (ceramide-3, 24C), yeast-specific (EC 1.14.19.17), encoded by YALI1_D08000g. MetaNetX MNXR144669.
- GDP-alpha-D-mannose + 0.01 Inositol phosphorylceramide, ceramide-3 (24C), yeast-specific => H+_p+1 + GDP + 0.01 mannosylinositol phosphorylceramide C (C24) in the cytoplasm. mannose-inositol phosphorylceramide synthase (ceramide-3, 24C), yeast-specific, encoded by YALI1_F10633g and YALI1_F21567g. MetaNetX MNXR144657.
- 0.01 1-phosphatidyl-1D-myo-inositol + Ceramide-3 (Phytosphingosine:n-C26:0OH) => 0.01 1,2-Diacyl-sn-glycerol + 0.01 Inositol phosphorylceramide, ceramide-3 (26C), yeast-specific in the cytoplasm. Inositol phosphorylceramide synthase (ceramide-3, 26C), yeast-specific (EC 1.14.19.17), encoded by YALI1_D08000g. MetaNetX MNXR144668.
- GDP-alpha-D-mannose + 0.01 Inositol phosphorylceramide, ceramide-3 (26C), yeast-specific => H+_p+1 + GDP + 0.01 mannosylinositol phosphorylceramide C (C26) in the cytoplasm. mannose-inositol phosphorylceramide synthase (ceramide-3, 26C), yeast-specific, encoded by YALI1_F10633g and YALI1_F21567g. MetaNetX MNXR144656.

Subsystem: Sphingolipid metabolism